Putative Transporters in an organism or community that the file does not name
Subsystem of F_nucleatum_subsp_animalis (behzadk/ParaGEM), a genome-scale metabolic model of an organism or community that the file does not name. It holds 3 reactions and 1 gene.
The model file names no subsystems; reactions are grouped by the subsystem or pathway that their identifiers have in BiGG, VMH, KEGG or MetaCyc, so a group may be only a fragment of its pathway.

1. D-galactarte transport via proton symport, reversible
   D-Galactarate [extracellular space] + H+ [extracellular space] <=> D-Galactarate [cytosol] + H+ [cytosol]

2. D-glucarate transport via proton symport, reversible
   D-Glucarate [extracellular space] + H+ [extracellular space] <=> D-Glucarate [cytosol] + H+ [cytosol]

3. 4-aminobutyrate/glutamate antiport
   4-Aminobutanoate [cytosol] + L-Glutamate [extracellular space] <=> L-Glutamate [cytosol] + 4-Aminobutanoate [extracellular space]
   Genes: EGQ80439_1